One subsystem of Path2Models BMID000000142583, a genome-scale metabolic model of Ruminococcus sp. SR1/5: 1 reaction and 1 gene.
The model assigns no subsystems; reactions are grouped by the KEGG pathway of their KEGG reaction, so a group may be only a fragment of its pathway. Arrows are two-way because the pipeline did not curate directions.

- Dimethylallyl diphosphate + polynucleotide <=> diphosphate(3-) + tRNA containing 6-isopentenyladenosine in the intracellular. delta2-isopentenyl-diphosphate:tRNA isopentenyltransferase (EC 2.5.1.75, 2.5.1.8), encoded by CK1_10530.

Subsystem: Zeatin biosynthesis